1263012.0 (lanl/friendlyNets): Glycine, serine and threonine metabolism
Organism: Firmicutes bacterium CAG:24
19 reactions and 19 genes.
The model file names no subsystems; reactions are grouped by the subsystem or pathway that their identifiers have in BiGG, VMH, KEGG or MetaCyc, so a group may be only a fragment of its pathway.

1. ATP:L-aspartate 4-phosphotransferase (rxn00337_c0), EC 2.7.2.4
   ATP + L-Aspartate <-> 4-Phospho-L-aspartate + ADP  (cytosol)
   Genes: CCY23394.1

2. L-Aspartate-4-semialdehyde:NADP+ oxidoreductase (phosphorylating) (rxn01643_c0), EC 1.2.1.11
   NADPH + H+ + 4-Phospho-L-aspartate -> NADP + Phosphate + L-Aspartate4-semialdehyde  (cytosol)
   Genes: CCY20941.1

3. L-Homoserine:NAD+ oxidoreductase (rxn01301_c0), EC 1.1.1.3
   L-Homoserine + NAD <-> NADH + H+ + L-Aspartate4-semialdehyde  (cytosol)
   Genes: CCY23393.1 or CCY21946.1

4. L-Homoserine:NADP+ oxidoreductase (rxn01302_c0), EC 1.1.1.3
   NADP + L-Homoserine <-> NADPH + H+ + L-Aspartate4-semialdehyde  (cytosol)
   Genes: CCY23393.1 or CCY21946.1

5. ATP:(R)-glycerate 3-phosphotransferase (rxn01102_c0), EC 2.7.1.31
   Glycerate + ATP -> 3-Phosphoglycerate + ADP + H+  (cytosol)
   Genes: CCY21977.1

6. 3-Phospho-D-glycerate:NAD+ 2-oxidoreductase (rxn01101_c0), EC 1.1.1.95
   NAD + 3-Phosphoglycerate <-> 3-Phosphonooxypyruvate + NADH + H+  (cytosol)
   Genes: CCY21370.1 or CCY20954.1 or CCY22524.1

7. 3-Phosphoserine:2-oxoglutarate aminotransferase (rxn02914_c0), EC 2.6.1.52
   2-Oxoglutarate + phosphoserine <-> L-Glutamate + 3-Phosphonooxypyruvate  (cytosol)
   Genes: CCY20955.1

8. ATP:L-homoserine O-phosphotransferase (rxn01300_c0), EC 2.7.1.39
   ATP + L-Homoserine -> O-Phospho-L-homoserine + ADP + H+  (cytosol)
   Genes: CCY23400.1

9. O-phospho-L-homoserine phosphate-lyase (adding water;L-threonine-forming) (rxn01069_c0), EC 4.2.3.1, 4.2.99.2
   H2O + O-Phospho-L-homoserine -> Phosphate + L-Threonine  (cytosol)
   Genes: CCY22304.1

10. L-threonine ammonia-lyase (2-oxobutanoate-forming) (rxn00737_c0), EC 4.3.1.19
   L-Threonine -> 2-Oxobutyrate + NH3  (cytosol)
   Genes: CCY23160.1

11. L-threonine acetaldehyde-lyase (glycine-forming) (rxn00541_c0), EC 4.1.2.5
   L-Threonine <-> Glycine + Acetaldehyde  (cytosol)
   Genes: CCY23138.1

12. L-Allothreonine acetaldehyde-lyase (rxn04142_c0), EC 4.1.2.48, 4.1.2.49, 4.1.2.5
   L-Allothreonine <-> Glycine + Acetaldehyde  (cytosol)
   Genes: CCY23138.1

13. Succinyl-CoA:glycine C-succinyl-transferase(decarboxylating) (rxn00599_c0), EC 2.3.1.37
   Glycine + H+ + Succinyl-CoA -> CoA + CO2 + 5-Aminolevulinate  (cytosol)

14. O-phospho-L-serine phosphohydrolase (rxn00420_c0), EC 3.1.3.3
   phosphoserine + H2O -> Phosphate + L-Serine  (cytosol)
   Genes: CCY23400.1

15. L-serine ammonia-lyase (rxn00165_c0), EC 4.2.1.13, 4.3.1.17, 4.3.1.19
   L-Serine -> NH3 + Pyruvate  (cytosol)
   Genes: (CCY22216.1 and CCY22217.1) or CCY23160.1

16. L-serine hydro-lyase [adding 1-C-(indol-3-yl)glycerol 3-phosphate; L-tryptophan and glyceraldehyde-3-phosphate-forming] (rxn01964_c0), EC 4.2.1.20
   L-Serine + Indoleglycerol phosphate -> H2O + L-Tryptophan + Glyceraldehyde3-phosphate  (cytosol)
   Genes: CCY22391.1 and CCY22392.1

17. L-serine hydro-lyase (adding homocysteine; L-cystathionine-forming) (rxn15167_c0), EC 4.2.1.22
   L-Serine + Homocysteine -> H2O + (2R)-2-azaniumyl-4-{[(2R)-2-azaniumyl-2-carboxylatoethyl]sulfanyl}butanoate  (cytosol)

18. D-serine ammonia-lyase (rxn00166_c0), EC 4.3.1.18
   D-Serine -> NH3 + Pyruvate  (cytosol)
   Genes: CCY22603.1

19. choline dehydrogenase (rxn10770_c0), EC 1.1.1.1
   NAD + Choline <-> Betaine aldehyde + NADH + H+  (cytosol)
   Genes: CCY23300.1

Genes: CCY22216.1, CCY22217.1, CCY23160.1, CCY23394.1, CCY21977.1, CCY23393.1, CCY21946.1, CCY20941.1, CCY23400.1, CCY22304.1, CCY21370.1, CCY20954.1, CCY22524.1, CCY22603.1, CCY23138.1, CCY23300.1, CCY22391.1, CCY22392.1, CCY20955.1